reductive glycine pathway of autotrophic CO2 fixation in an organism or community that the file does not name
Subsystem of MGYG000315127.gff (ParkinsonLab/ChickenGIT_modeling), a genome-scale metabolic model of an organism or community that the file does not name. It holds 6 reactions and 2 genes.

- ATP + CoA + Acetate → PPi + H+ + AMP + Acetyl-CoA in the cytosol. Acetate:CoA ligase (AMP-forming) (EC 6.2.1.1), no gene assigned. KEGG R00235; MetaNetX MNXR95413.
- H+ + Acetyl-CoA + CO2 + 2 Reducedferredoxin ⇌ Pyruvate + CoA + 2 Oxidizedferredoxin in the cytosol. pyruvate ferredoxin oxidoreductase (EC 1.2.7.1), no gene assigned.
- ATP + Acetate ⇌ ADP + Acetylphosphate in the cytosol. ATP:acetate phosphotransferase (EC 2.7.2.1), encoded by MGYG000315127_33_3362_2190. KEGG R00315; MetaNetX MNXR95269.
- ATP + Acetate → PPi + Acetyl adenylate in the cytosol. ATP:acetate adenylyltransferase (EC 6.2.1.1), no gene assigned. KEGG R00316; MetaNetX MNXR105307.
- CoA + Acetyl adenylate → H+ + AMP + Acetyl-CoA in the cytosol. acetyl adenylate:CoA acetyltransferase (EC 6.2.1.1), no gene assigned. KEGG R00236; MetaNetX MNXR105304.
- ATP + Formate + Tetrahydrofolate → Phosphate + ADP + 10-Formyltetrahydrofolate in the cytosol. Formate:tetrahydrofolate ligase (ADP-forming) (EC 6.3.4.3), encoded by MGYG000315127_40_6056_4413. KEGG R00943; MetaNetX MNXR99672.